EMBL GEMs Providencia stuartii MRSN 2154: Pentose phosphate pathway
Organism: Providencia stuartii MRSN 2154
13 reactions and 16 genes.
The model file names no subsystems; reactions are grouped by the subsystem or pathway that their identifiers have in BiGG, VMH, KEGG or MetaCyc, so a group may be only a fragment of its pathway.

reaction | equation | compartment | EC | gene rule | PMID
Beta-D-Glucose-6-phosphate NADP+ 1-oxoreductase | NADP+ + Beta D glucose 6 phosphate → 6-phospho-D-glucono-1,5-lactone + H+ + NADPH | cytosol | 1.1.1.49 | zwf [WP_004926295_1] | -
Glucose 6-phosphate dehydrogenase | D-Glucose 6-phosphate + NADP+ ⇌ 6-phospho-D-glucono-1,5-lactone + H+ + NADPH | cytosol | 1.1.1.49 | zwf [WP_004919491_1] or zwf [WP_004926295_1] | -
6-phosphogluconolactonase | 6-phospho-D-glucono-1,5-lactone + H2O → 6-Phospho-D-gluconate + H+ | cytosol | 3.1.1.31 | pgl [WP_004917821_1] | -
6-phosphogluconate dehydratase | 6-Phospho-D-gluconate → 2-Dehydro-3-deoxy-D-gluconate 6-phosphate + H2O | cytosol | 4.2.1.12 | WP_014658089.1 | -
2-dehydro-3-deoxy-phosphogluconate aldolase | 2-Dehydro-3-deoxy-D-gluconate 6-phosphate → Glyceraldehyde 3-phosphate + Pyruvate | cytosol | 4.1.2.55 | VQ573_RS02010 [WP_004925885_1] or VQ573_RS12715 [WP_014658082_1] | -
Transaldolase | Glyceraldehyde 3-phosphate + Sedoheptulose 7-phosphate ⇌ D-Erythrose 4-phosphate + D-Fructose 6-phosphate | cytosol | 2.2.1.2 | tal [WP_014656817_1] | -
Sedoheptulose 1,7-bisphosphate D-glyceraldehyde-3-phosphate-lyase | Sedoheptulose 1,7-bisphosphate ⇌ Dihydroxyacetone phosphate + D-Erythrose 4-phosphate | cytosol | 4.1.2.13 | WP_004927260.1 | -
Transketolase | D-Erythrose 4-phosphate + D-Xylulose 5-phosphate ⇌ D-Fructose 6-phosphate + Glyceraldehyde 3-phosphate | cytosol | 2.2.1.1 | tkt [WP_014656754_1] or WP_014657469.1 | -
Transketolase | Alpha-D-Ribose 5-phosphate + D-Xylulose 5-phosphate ⇌ Glyceraldehyde 3-phosphate + Sedoheptulose 7-phosphate | cytosol | 2.2.1.1 | tkt [WP_014656754_1] or WP_014657469.1 | -
Phosphofructokinase (s7p) | ATP + Sedoheptulose 7-phosphate → ADP + H+ + Sedoheptulose 1,7-bisphosphate | cytosol | 2.7.1.11 | pfkA [WP_004924408_1] | -
Phosphogluconate dehydrogenase | 6-Phospho-D-gluconate + NADP+ → CO2 + NADPH + D-Ribulose 5-phosphate | cytosol | 1.1.1.44 | gnd [WP_004926293_1] or gndA [WP_014657811_1] | -
Ribulose 5-phosphate 3-epimerase | D-Ribulose 5-phosphate ⇌ D-Xylulose 5-phosphate | cytosol | 5.1.3.1 | rpe [WP_004916064_1] or VQ573_RS13225 [WP_014658027_1] | -
Ribose-5-phosphate isomerase | Alpha-D-Ribose 5-phosphate ⇌ D-Ribulose 5-phosphate | cytosol | 5.3.1.6 | WP_004263541.1 or rpiA [WP_004921758_1] | -

Genes: VQ573_RS02010, VQ573_RS12715, WP_014658089.1, WP_004927260.1, zwf, gnd, gndA, pfkA, pgl, rpe, VQ573_RS13225, WP_004263541.1, rpiA, tal, tkt, WP_014657469.1